L-glutamate biosynthesis I in an organism or community that the file does not name
Subsystem of GCA_001077535.2 (dienerlab/2026_strain_course), a genome-scale metabolic model of an organism or community that the file does not name. It holds 5 reactions and 4 genes.

1. L-Glutamine amidohydrolase, EC 3.5.1.38, 3.5.1.1
   H2O + L-Glutamine => NH3 + L-Glutamate  (cytosol)
   Genes: CP011968_1_1492
   KEGG R00256; MetaNetX MNXR100030

2. L-Glutamate:NADP+ oxidoreductase (deaminating), EC 1.4.1.3
   H2O + NADP + L-Glutamate <=> H+ + NH3 + NADPH + 2-Oxoglutarate  (cytosol)
   Genes: (CP011968_1_1477 and CP011968_1_874) or CP011968_1_192
   KEGG R00248; MetaNetX MNXR100086

3. L-Asparagine amidohydrolase, EC 3.5.1.38, 3.5.1.1
   H2O + L-Asparagine => NH3 + L-Aspartate  (cytosol)
   Genes: CP011968_1_1492
   KEGG R00485; MetaNetX MNXR96056

4. L-Aspartate ammonia-lyase, EC 3.5.1.38, 3.5.1.1
   L-Aspartate => NH3 + Fumarate  (cytosol)
   Genes: CP011968_1_1492
   KEGG R00490; MetaNetX MNXR96099

5. D-Glutamine amidohydrolase, EC 3.5.1.38, 3.5.1.1
   H2O + D-Glutamine => NH3 + D-Glutamate  (cytosol)
   Genes: CP011968_1_1492
   KEGG R01579; MetaNetX MNXR107063

Genes: CP011968_1_1477, CP011968_1_874, CP011968_1_192, CP011968_1_1492